Transport, Outer Membrane Porin in Timonella senegalensis JC301
Subsystem of EMBL GEMs Timonella senegalensis JC301, a genome-scale metabolic model of Timonella senegalensis JC301. It holds 53 reactions and 2 genes.
The model file names no subsystems; reactions are grouped by the subsystem or pathway that their identifiers have in BiGG, VMH, KEGG or MetaCyc, so a group may be only a fragment of its pathway.

- L-alanine-D-glutamate-meso-2,6-diaminoheptanedioate-D-alanine [extracellular space] ⇌ L-alanine-D-glutamate-meso-2,6-diaminoheptanedioate-D-alanine [periplasm]. LalaDgluMdapDala (pentapeptide) transport via diffusion (extracellular to periplasm), no gene assigned.
- 4-Aminobutanoate [extracellular space] ⇌ 4-Aminobutanoate [periplasm]. 4-aminobutyrate transport via diffusion (extracellular to periplasm), no gene assigned.
- Acetate [extracellular space] ⇌ Acetate [periplasm]. Acetate transport via diffusion (extracellular to periplasm), encoded by WP_019148400.1.
- Adenine [extracellular space] ⇌ Adenine [periplasm]. Adenine transport via diffusion (extracellular to periplasm), no gene assigned.
- D-Alanyl-D-alanine [extracellular space] ⇌ D-Alanyl-D-alanine [periplasm]. D-alanyl-D-alanine (DalaDala) transport via diffusion (extracellular to periplasm), no gene assigned.
- L-Alanine [extracellular space] ⇌ L-Alanine [periplasm]. L-alanine transport via diffusion (extracellular to periplasm), no gene assigned.
- N-Acetyl-D-glucosamine(anhydrous)N-Acetylmuramic acid [extracellular space] ⇌ N-Acetyl-D-glucosamine(anhydrous)N-Acetylmuramic acid [periplasm]. GlcNAc-anhMurNAc transport via diffusion (extracellular to periplasm), no gene assigned.
- Arsenite [extracellular space] ⇌ Arsenite [periplasm]. Arsenite transport via diffusion (extracellular to periplasm), no gene assigned.
- Beta-Alanine [extracellular space] ⇌ Beta-Alanine [periplasm]. Beta-alanine transport via diffusion (extracellular to periplasm), no gene assigned.
- Butyrate (n-C4:0) [extracellular space] ⇌ Butyrate (n-C4:0) [periplasm]. Butyrate transport via diffusion (extracellular to periplasm), encoded by WP_019148400.1.
- Calcium [extracellular space] ⇌ Calcium [periplasm]. Calcium (Ca+2) transport via diffusion (extracellular to periplasm) (EC 3.6.3.8), encoded by WP_019148400.1.
- Cadmium [extracellular space] ⇌ Cadmium [periplasm]. Cadmium (Cd+2) transport via diffusion (extracellular to periplasm), encoded by WP_019148400.1.
- Chloride [extracellular space] ⇌ Chloride [periplasm]. Chloride (Cl-1) transport via diffusion (extracellular to periplasm), encoded by WP_019148400.1.
- CO2 [extracellular space] ⇌ CO2 [periplasm]. CO2 transport via diffusion (extracellular to periplasm), encoded by WP_019148400.1.
- Co2+ [extracellular space] ⇌ Co2+ [periplasm]. Cobalt (Co+2) transport via diffusion (extracellular to periplasm), encoded by WP_019148400.1.
- Cu2+ [extracellular space] ⇌ Cu2+ [periplasm]. Copper (Cu+2) transport via diffusion (extracellular to periplasm), encoded by WP_019148400.1.
- D Arabinose [extracellular space] ⇌ D Arabinose [periplasm]. D-arabinose transport via diffusion (extracellular to periplasm), encoded by WP_019148760.1.
- D-Serine [extracellular space] ⇌ D-Serine [periplasm]. D-serine transport via diffusion (extracellular to periplasm), no gene assigned.
- Ethanol [extracellular space] ⇌ Ethanol [periplasm]. Ethanol transport via diffusion (extracellular to periplasm), encoded by WP_019148400.1.
- Fe2+ [extracellular space] ⇌ Fe2+ [periplasm]. Iron (II) transport via diffusion (extracellular to periplasm), encoded by WP_019148400.1.
- Fe3+ [extracellular space] ⇌ Fe3+ [periplasm]. Iron (III) transport via diffusion (extracellular to periplasm), encoded by WP_019148400.1.
- Formate [extracellular space] ⇌ Formate [periplasm]. Formate transport via diffusion (extracellular to periplasm), encoded by WP_019148400.1.
- Sn-Glycero-3-phosphoethanolamine [extracellular space] ⇌ Sn-Glycero-3-phosphoethanolamine [periplasm]. Glycero-3-phosphoethanolamine transport via diffusion (extracellular to periplasm), no gene assigned.
- D-Galactose [extracellular space] ⇌ D-Galactose [periplasm]. D-galactose transport via diffusion (extracellular to periplasm), no gene assigned.
- D-Glucuronate [extracellular space] ⇌ D-Glucuronate [periplasm]. D-glucuronat transport via diffusion (extracellular to periplasm), encoded by WP_019148400.1.
- Glycerol [extracellular space] ⇌ Glycerol [periplasm]. Glycerol transport via diffusion (extracellular to periplasm), encoded by WP_019148400.1.
- Glycine [extracellular space] ⇌ Glycine [periplasm]. Glycine transport via diffusion (extracellular to periplasm), no gene assigned.
- H2O [extracellular space] ⇌ H2O [periplasm]. H2O transport via diffusion (extracellular to periplasm), encoded by WP_019148400.1 (can also be spontaneous).
- H2 [extracellular space] ⇌ H2 [periplasm]. Hydrogen transport via diffusion (extracellular to periplasm), encoded by WP_019148400.1.
- Hg2+ [extracellular space] ⇌ Hg2+ [periplasm]. Mercury (Hg+2) transport via diffusion (extracellular to periplasm), no gene assigned.
- H+ [extracellular space] ⇌ H+ [periplasm]. Proton transport via diffusion (extracellular to periplasm), encoded by WP_019148400.1.
- Hexanoate (n-C6:0) [extracellular space] ⇌ Hexanoate (n-C6:0) [periplasm]. Hexanoate transport via diffusion (extracellular to periplasm), no gene assigned.
- Hypoxanthine [extracellular space] ⇌ Hypoxanthine [periplasm]. Hypoxanthine transport via diffusion (extracellular to periplasm), encoded by WP_019148400.1.
- L-Isoleucine [extracellular space] ⇌ L-Isoleucine [periplasm]. L-isoleucine transport via diffusion (extracellular to periplasm), encoded by WP_019148400.1.
- Potassium [extracellular space] ⇌ Potassium [periplasm]. Potassium transport via diffusion (extracellular to periplasm), encoded by WP_019148400.1.
- L-Leucine [extracellular space] ⇌ L-Leucine [periplasm]. L-leucine transport via diffusion (extracellular to periplasm), encoded by WP_019148400.1.
- L-Lysine [extracellular space] ⇌ L-Lysine [periplasm]. L-lysine transport via diffusion (extracellular to periplasm), encoded by WP_019148400.1.
- Methanol [extracellular space] ⇌ Methanol [periplasm]. Methanol transport via diffusion (extracellular to periplasm), encoded by WP_019148400.1.
- Magnesium [extracellular space] ⇌ Magnesium [periplasm]. Magnesium (Mg+2) transport via diffusion (extracellular to periplasm), encoded by WP_019148400.1.
- Mn2+ [extracellular space] ⇌ Mn2+ [periplasm]. Manganese (Mn+2) transport via diffusion (extracellular to periplasm), encoded by WP_019148400.1.
- Sodium [extracellular space] ⇌ Sodium [periplasm]. Sodium transport via diffusion (extracellular to periplasm), encoded by WP_019148400.1.
- Ammonium [extracellular space] ⇌ Ammonium [periplasm]. Ammonia transport via diffusion (extracellular to periplasm), encoded by WP_019148400.1 (can also be spontaneous).
- Nickel [extracellular space] ⇌ Nickel [periplasm]. Nickel transport via diffusion (extracellular to periplasm), encoded by WP_019148400.1.
- Nitrite [extracellular space] ⇌ Nitrite [periplasm]. Nitrite transport via diffusion (extracellular to periplasm), encoded by WP_019148400.1.
- Nitrate [extracellular space] ⇌ Nitrate [periplasm]. Nitrate transport via diffusion (extracellular to periplasm), encoded by WP_019148400.1.
- Phosphate [extracellular space] ⇌ Phosphate [periplasm]. Phosphate transport via diffusion (extracellular to periplasm), encoded by WP_019148400.1.
- Propionate (n-C3:0) [extracellular space] ⇌ Propionate (n-C3:0) [periplasm]. Propionate transport via diffusion, encoded by WP_019148400.1.
- Pyruvate [extracellular space] ⇌ Pyruvate [periplasm]. Pyruvate transport via diffusion (extracellular to periplasm), encoded by WP_019148400.1.
- D-Ribose [extracellular space] ⇌ D-Ribose [periplasm]. Ribose transport via diffusion (extracellular to periplasm), no gene assigned.
- Sulfate [extracellular space] ⇌ Sulfate [periplasm]. Sulfate transport via diffusion (extracellular to periplasm), encoded by WP_019148400.1.
- Uracil [extracellular space] ⇌ Uracil [periplasm]. Uracil transport via diffusion (extracellular to periplasm), no gene assigned.
- L-Valine [extracellular space] ⇌ L-Valine [periplasm]. L-valine transport via diffusion (extracellular to periplasm), encoded by WP_019148400.1.
- Zinc [extracellular space] ⇌ Zinc [periplasm]. Zinc (Zn+2) transport via diffusion (extracellular to periplasm), encoded by WP_019148400.1.

Genes: WP_019148400.1, WP_019148760.1